SRR22360819_bin.26 (ParkinsonLab/Chicken_microbiome): TCA cycle IV (2-oxoglutarate decarboxylase)
Organism: an organism or community that the file does not name
4 reactions and 2 genes.

reaction | equation | compartment | EC | gene rule | PMID
rxn00256_c0: acetyl-CoA:oxaloacetate C-acetyltransferase (thioester-hydrolysing) | H2O + Acetyl-CoA + Oxaloacetate → H+ + CoA + Citrate | cytosol | 2.3.3.3, 2.3.3.16, 2.3.3.1, 4.1.3.7 | k141_174030_1198_8 | -
rxn00442_c0: alpha-ketoglutarate decarboxylase | CO2 + Succinatesemialdehyde-thiamindiphosphateanion → H+ + 2-Oxoglutarate + TPP | cytosol | 4.1.1.71 | k141_124734_1024_2667 | -
rxn00203_c0: 2-Oxoglutarate carboxy-lyase | H+ + 2-Oxoglutarate → CO2 + 4-Oxobutanoate | cytosol | 4.1.1.71 | k141_124734_1024_2667 | -
rxn04675_c0: menaquinone biosynthesis protein-related | H+ + 2-Oxoglutarate + Isochorismate → CO2 + Pyruvate + SHCHC | cytosol | 4.1.1.71 | k141_124734_1024_2667 | -

Genes: k141_124734_1024_2667, k141_174030_1198_8